Methionine and cysteine metabolism in Listeria grayi DSM 20601
Subsystem of Listeria_grayi_DSM_20601 (opencobra/cobratoolbox), a genome-scale metabolic model of Listeria grayi DSM 20601. It holds 20 reactions and 16 genes.

1. homoserine O-trans-acetylase, EC 2.3.1.31
   Acetyl-CoA + L-homoserine <-> CoA + O-Acetyl-L-homoserine  (cytosol)
   Genes: 525367.9.peg.1519

2. O-Acetyl-L-homoserine succinate-lyase (adding cysteine), EC 2.5.1.48
   L-cysteine + O-Acetyl-L-homoserine -> H+ + acetate + L-cystathionine  (cytosol)
   Genes: 525367.9.peg.630

3. cysteine synthase (Thiosulfate)
   O-Acetyl-L-serine + Reduced thioredoxin + thiosulfate(2-) <-> H+ + acetate + L-cysteine + Oxidized thioredoxin + Sulfite  (cytosol)
   Genes: 525367.9.peg.163 or 525367.9.peg.2131

4. Cysteine Desulfhydrase, EC 4.4.1.1, 4.4.1.28, 4.4.1.8
   H2O + L-cysteine -> pyruvate + Ammonium + Hydrogen sulfide  (cytosol)
   Genes: 525367.9.peg.162 or 525367.9.peg.629

5. cysteine synthase, EC 2.5.1.47, 2.5.1.65
   Hydrogen sulfide + O-Acetyl-L-serine -> H+ + acetate + L-cysteine  (cytosol)
   Genes: 525367.9.peg.163 or 525367.9.peg.2131

6. O-succinylhomoserine lyase reversible
   L-cysteine + O-Succinyl-L-homoserine <-> H+ + L-cystathionine + Succinate  (cytosol)
   Genes: 525367.9.peg.630

7. cystathionine g-lyase, EC 4.4.1.1
   H2O + L-cystathionine -> 2-Oxobutanoate + Ammonium + L-cysteine  (cytosol)
   Genes: 525367.9.peg.162

8. O-succinylhomoserine lyase (elimination), reversible, EC 2.5.1.48, 4.2.99.9, 4.3.1
   H2O + O-Succinyl-L-homoserine <-> H+ + 2-Oxobutanoate + Ammonium + Succinate  (cytosol)
   Genes: 525367.9.peg.630

9. cystathionine b-lyase, EC 4.4.1.8
   H2O + L-cystathionine -> pyruvate + Ammonium + L-homocysteine  (cytosol)
   Genes: 525367.9.peg.629

10. cystathionine beta-synthase, EC 4.2.1.22
   L-homocysteine + L-serine -> H2O + L-cystathionine  (cytosol)
   Genes: 525367.9.peg.163

11. 5 methyltetrahydropteroyltriglutamate homocysteine S methyltransferase
   5 Methyltetrahydropteroyltri L glutamate + L-homocysteine -> Tetrahydropteroyltri L glutamate + L-methionine  (cytosol)
   Genes: 525367.9.peg.631

12. methionine adenosyltransferase, EC 2.5.1.6
   H2O + ATP + L-methionine -> phosphate + S-Adenosyl-L-methionine + Diphosphate  (cytosol)
   Genes: 525367.9.peg.614

13. Methyltransferase
   H+ + S-Adenosyl-L-homocysteine + 5 Methyltetrahydropteroyltri L glutamate <-> S-Adenosyl-L-methionine + Tetrahydropteroyltri L glutamate  (cytosol)
   Genes: 525367.9.peg.631

14. S-Adenosyl-L-methionine DNA cytosine-5--methyltransferase
   S-Adenosyl-L-methionine + DNA cytosine -> H+ + S-Adenosyl-L-homocysteine + DNA 5-methylcytosine  (cytosol)
   Genes: 525367.9.peg.161

15. S-adenosylhomocysteine nucleosidase reversible, EC 3.2.2.9
   H2O + S-Adenosyl-L-homocysteine <-> Adenine + S-Ribosyl-L-homocysteine  (cytosol)
   Genes: 525367.9.peg.407

16. S-ribosylhomocysteine cleavage enzyme, EC 4.4.1.21
   S-Ribosyl-L-homocysteine -> L-homocysteine + 4,5-dihydroxy-2,3-pentanedione  (cytosol)
   Genes: 525367.9.peg.201

17. O-succinylhomoserine lyase (H2S), irreversible, EC 2.5.1.-, 2.5.1.48
   Hydrogen sulfide + O-Succinyl-L-homoserine -> H+ + L-homocysteine + Succinate  (cytosol)
   Genes: 525367.9.peg.630

18. Serine acetyltransferase (EC 2.3.1.30)
   Acetyl-CoA + L-serine -> CoA + O-Acetyl-L-serine  (cytosol)
   Genes: 525367.9.peg.1019 or 525367.9.peg.32

19. 2-keto-4-methylthiobutyrate transamination, EC 2.6.1.5, 2.6.1.57
   L-glutamate(1-) + 2-keto-4-methylthiobutyrate -> 2-Oxoglutarate + L-methionine  (cytosol)
   Genes: 525367.9.peg.1187

20. L-serine ammonia-lyase Glycine, serine and threonine metabolism EC:4.3.1.17
   L-serine -> pyruvate + Ammonium  (cytosol)
   Genes: 525367.9.peg.1090 and 525367.9.peg.1091

Genes: 525367.9.peg.631, 525367.9.peg.407, 525367.9.peg.161, 525367.9.peg.162, 525367.9.peg.629, 525367.9.peg.163, 525367.9.peg.2131, 525367.9.peg.1519, 525367.9.peg.614, 525367.9.peg.630, 525367.9.peg.201, 525367.9.peg.1019, 525367.9.peg.32, 525367.9.peg.1187, 525367.9.peg.1090, 525367.9.peg.1091